Pathway: Amino sugar and nucleotide sugar metabolism - Brachybacterium sp. GU-2
KEGG pathway brac00520
Organism: Brachybacterium sp. GU-2 (Prokaryotes > Bacteria > Actinomycetota > Brachybacterium)
Genes are placed on KEGG's reference pathway by orthology. The organism may not use every step.
Class: Metabolism > Glycan biosynthesis and metabolism

## UDP-MurNAc biosynthesis, Fru-6P => UDP-MurNAc (module M00995, complete in this genome)
(1) D-Fructose 6-phosphate => D-Glucosamine 6-phosphate. L-Glutamine + D-Fructose 6-phosphate <=> L-Glutamate + D-Glucosamine 6-phosphate (R00768, EC 2.6.1.16). Catalysed by glutamine---fructose-6-phosphate transaminase (isomerizing): glmS (RBL05_10325).
(2) D-Glucosamine 6-phosphate <=> alpha-D-Glucosamine 1-phosphate. alpha-D-Glucosamine 1-phosphate <=> D-Glucosamine 6-phosphate (R02060, EC 5.4.2.10). Catalysed by phosphoglucosamine mutase: glmM (RBL05_10335).
(3) alpha-D-Glucosamine 1-phosphate => N-Acetyl-alpha-D-glucosamine 1-phosphate. Acetyl-CoA + alpha-D-Glucosamine 1-phosphate <=> CoA + N-Acetyl-alpha-D-glucosamine 1-phosphate (R05332, EC 2.3.1.157). Catalysed by bifunctional UDP-N-acetylglucosamine pyrophosphorylase / glucosamine-1-phosphate N-acetyltransferase: glmU (RBL05_17015).
(4) N-Acetyl-alpha-D-glucosamine 1-phosphate => UDP-N-acetyl-alpha-D-glucosamine. UTP + N-Acetyl-alpha-D-glucosamine 1-phosphate <=> Diphosphate + UDP-N-acetyl-alpha-D-glucosamine (R00416, EC 2.7.7.23). Catalysed by bifunctional UDP-N-acetylglucosamine pyrophosphorylase / glucosamine-1-phosphate N-acetyltransferase: glmU.
(5) UDP-N-acetyl-alpha-D-glucosamine => UDP-N-acetyl-3-(1-carboxyvinyl)-D-glucosamine. Phosphoenolpyruvate + UDP-N-acetyl-alpha-D-glucosamine <=> UDP-N-acetyl-3-(1-carboxyvinyl)-D-glucosamine + Orthophosphate (R00660, EC 2.5.1.7). Catalysed by UDP-N-acetylglucosamine 1-carboxyvinyltransferase: RBL05_07450, murA (RBL05_07845).
(6) UDP-N-acetyl-3-(1-carboxyvinyl)-D-glucosamine => UDP-N-acetylmuramate. UDP-N-acetylmuramate + NAD+ <=> UDP-N-acetyl-3-(1-carboxyvinyl)-D-glucosamine + NADH + H+ (R03191, EC 1.3.1.98). Catalysed by UDP-N-acetylmuramate dehydrogenase: RBL05_09415. Alternatively: UDP-N-acetylmuramate + NADP+ <=> UDP-N-acetyl-3-(1-carboxyvinyl)-D-glucosamine + NADPH + H+ (R03192, EC 1.3.1.98). Catalysed by UDP-N-acetylmuramate dehydrogenase: RBL05_09415.

## UDP-Glc biosynthesis, Glc => UDP-Glc (module M00549, complete in this genome)
(1) alpha-D-Glucose => alpha-D-Glucose 6-phosphate. ATP + alpha-D-Glucose <=> ADP + alpha-D-Glucose 6-phosphate (R01786, EC 2.7.1.2). Catalysed by glucokinase: RBL05_05345. Alternatively: Polyphosphate + alpha-D-Glucose <=> Polyphosphate + alpha-D-Glucose 6-phosphate (R02189, EC 2.7.1.63). Catalysed by polyphosphate glucokinase: RBL05_06820.
(2) alpha-D-Glucose 6-phosphate <=> D-Glucose 1-phosphate. D-Glucose 1-phosphate <=> alpha-D-Glucose 6-phosphate (R00959, EC 5.4.2.2). Catalysed by phosphoglucomutase: pgm (RBL05_01170).
(3) D-Glucose 1-phosphate <=> UDP-glucose. UTP + D-Glucose 1-phosphate <=> Diphosphate + UDP-glucose (R00289, EC 2.7.7.9). Catalysed by UTP--glucose-1-phosphate uridylyltransferase: RBL05_07385.

## UDP-Galf biosynthesis, UDP-Glc => UDP-Galf (module M01004, complete in this genome)
(1) UDP-glucose <=> UDP-alpha-D-galactose (R00291, EC 5.1.3.2). Catalysed by UDP-glucose 4-epimerase: galE (RBL05_02055).
(2) UDP-alpha-D-galactose <=> UDP-alpha-D-galactofuranose (R00505, EC 5.4.99.9). Catalysed by UDP-galactopyranose mutase: glf (RBL05_09150).

## GDP-Man biosynthesis, Fru-6P => GDP-Man (module M01000, partly present)
(1) D-Fructose 6-phosphate <=> D-Mannose 6-phosphate. D-Mannose 6-phosphate <=> D-Fructose 6-phosphate (R00772, EC 5.3.1.8). Catalysed by mannose-6-phosphate isomerase: manA (RBL05_15975).
(2) D-Mannose 6-phosphate <=> D-Mannose 1-phosphate (R01818, EC 5.4.2.8). Catalysed by phosphomannomutase: RBL05_09315.
(3) D-Mannose 1-phosphate <=> GDP-mannose. Reaction R00885. No gene is listed for this step.

## Further reactions
  UDP-glucose => UDP-glucuronate. UDP-glucose + H2O + 2 NAD+ <=> UDP-glucuronate + 2 NADH + 2 H+ (R00286, EC 1.1.1.22). Catalysed by UDPglucose 6-dehydrogenase: RBL05_12370.
  alpha-D-Galactose => alpha-D-Galactose 1-phosphate. ATP + alpha-D-Galactose <=> ADP + alpha-D-Galactose 1-phosphate (R01092, EC 2.7.1.6). Catalysed by galactokinase: galK (RBL05_10735), RBL05_12995.
  N-Acetyl-D-glucosamine => N-Acetyl-D-glucosamine 6-phosphate. Protein N(pi)-phospho-L-histidine + N-Acetyl-D-glucosamine <=> Protein histidine + N-Acetyl-D-glucosamine 6-phosphate (R05199, EC 2.7.1.193). Catalysed by N-acetylglucosamine PTS system EIICBA or EIICB component: nagE (RBL05_03530).
  Chitobiose => N-Acetyl-D-glucosamine. Chitobiose + H2O <=> 2 N-Acetyl-D-glucosamine (R00022, EC 3.2.1.52). Catalysed by beta-N-acetylhexosaminidase: RBL05_00550; hexosaminidase: RBL05_12220.
  N-Acetylmuramic acid 6-phosphate <=> N-Acetyl-D-glucosamine 6-phosphate. (R)-Lactate + N-Acetyl-D-glucosamine 6-phosphate <=> N-Acetylmuramic acid 6-phosphate + H2O (R08555, EC 4.2.1.126). Catalysed by N-acetylmuramic acid 6-phosphate etherase: RBL05_11855.
  alpha-D-Glucose 6-phosphate <=> beta-D-Fructose 6-phosphate (R02740, EC 5.3.1.9). Catalysed by glucose-6-phosphate isomerase: pgi (RBL05_03025).
  alpha-D-Glucose 6-phosphate <=> D-Fructose 6-phosphate (R13199, EC 5.3.1.9). Catalysed by glucose-6-phosphate isomerase: pgi.
  D-Glucose 1-phosphate => dTDP-glucose. dTTP + D-Glucose 1-phosphate <=> Diphosphate + dTDP-glucose (R02328, EC 2.7.7.24). Catalysed by glucose-1-phosphate thymidylyltransferase: rfbA (RBL05_12920), RBL05_13000, rfbA (RBL05_16120).
  UDP-glucose => UDP-6-sulfoquinovose. UDP-glucose + Sulfite <=> UDP-6-sulfoquinovose + H2O (R05775, EC 3.13.1.1). Catalysed by UDP-sulfoquinovose synthase: RBL05_12500.
  UDP-L-arabinose <=> UDP-L-arabinofuranose (R09009, EC 5.4.99.9). Catalysed by UDP-galactopyranose mutase: glf.
  Arabinan => L-Arabinose. Arabinan + H2O <=> Arabinan + L-Arabinose (R01762, EC 3.2.1.55). Catalysed by alpha-L-arabinofuranosidase: RBL05_13440, RBL05_13445.

## Modules complete in this genome
  UDP-Glc biosynthesis, Glc => UDP-Glc (M00549)
  UDP-GlcNAc biosynthesis, prokaryotes, Fru-6P => UDP-GlcNAc (M00909)
  UDP-MurNAc biosynthesis, Fru-6P => UDP-MurNAc (M00995)
  UDP-Galf biosynthesis, UDP-Glc => UDP-Galf (M01004)
